Amino sugar and nucleotide sugar metabolism in an organism or community that the file does not name
Subsystem of bin71.mdl (vicru93/Community-scale-metabolic-modelling-in-AD), a genome-scale metabolic model of an organism or community that the file does not name. It holds 7 reactions and 16 genes.
The model file names no subsystems; reactions are grouped by the subsystem or pathway that their identifiers have in BiGG, VMH, KEGG or MetaCyc, so a group may be only a fragment of its pathway.

- H2O + N-Acetyl-D-glucosamine 6-phosphate <-> Acetate + D-Glucosamine phosphate in the cytosol. N-Acetyl-D-glucosamine-6-phosphate amidohydrolase (EC 3.5.1.25), encoded by bin71_SPAdes_re-assembly_contigs.fa_assembly.RAST.CDS.2073_mRNA and bin71_SPAdes_re-assembly_contigs.fa_assembly.RAST.CDS.2073.
- H2O + D-Glucosamine phosphate -> NH3 + D-fructose-6-phosphate in the cytosol. D-glucosamine-6-phosphate aminohydrolase (ketol isomerizing) (EC 3.5.99.6), encoded by bin71_SPAdes_re-assembly_contigs.fa_assembly.RAST.CDS.941 and bin71_SPAdes_re-assembly_contigs.fa_assembly.RAST.CDS.1298_mRNA and bin71_SPAdes_re-assembly_contigs.fa_assembly.RAST.CDS.1298 and bin71_SPAdes_re-assembly_contigs.fa_assembly.RAST.CDS.941_mRNA.
- D-Glucosamine1-phosphate <-> D-Glucosamine phosphate in the cytosol. D-Glucosamine 1-phosphate 1,6-phosphomutase (EC 5.4.2.10), encoded by bin71_SPAdes_re-assembly_contigs.fa_assembly.RAST.CDS.631 and bin71_SPAdes_re-assembly_contigs.fa_assembly.RAST.CDS.631_mRNA.
- NADP + UDP-MurNAc <-> NADPH + H+ + UDP-N-acetylglucosamine enolpyruvate in the cytosol. UDP-N-acetylmuramate:NADP+ oxidoreductase (EC 1.1.1.158, 1.3.1.98), encoded by (bin71_SPAdes_re-assembly_contigs.fa_assembly.RAST.CDS.1452_mRNA and bin71_SPAdes_re-assembly_contigs.fa_assembly.RAST.CDS.1452) or bin71_SPAdes_re-assembly_contigs.fa_assembly.RAST.CDS.1452.
- Acetyl-CoA + D-Glucosamine1-phosphate -> CoA + H+ + N-Acetyl-D-glucosamine1-phosphate in the cytosol. Acetyl-CoA:D-glucosamine-1-phosphate N-acetyltransferase (EC 2.3.1.157), encoded by bin71_SPAdes_re-assembly_contigs.fa_assembly.RAST.CDS.630_mRNA and bin71_SPAdes_re-assembly_contigs.fa_assembly.RAST.CDS.630.
- UTP + N-Acetyl-D-glucosamine1-phosphate -> PPi + UDP-N-acetylglucosamine in the cytosol. UTP:N-acetyl-alpha-D-glucosamine-1-phosphate uridylyltransferase (EC 2.7.7.23), encoded by bin71_SPAdes_re-assembly_contigs.fa_assembly.RAST.CDS.630_mRNA and bin71_SPAdes_re-assembly_contigs.fa_assembly.RAST.CDS.630.
- UDP-N-acetylglucosamine + Phosphoenolpyruvate -> Phosphate + UDP-N-acetylglucosamine enolpyruvate in the cytosol. Phosphoenolpyruvate:UDP-N-acetyl-D-glucosamine 1-carboxyvinyl-transferase (EC 2.5.1.7), encoded by bin71_SPAdes_re-assembly_contigs.fa_assembly.RAST.CDS.191_mRNA and bin71_SPAdes_re-assembly_contigs.fa_assembly.RAST.CDS.191 and bin71_SPAdes_re-assembly_contigs.fa_assembly.RAST.CDS.1483_mRNA and bin71_SPAdes_re-assembly_contigs.fa_assembly.RAST.CDS.1483.

Genes: bin71_SPAdes_re-assembly_contigs.fa_assembly.RAST.CDS.2073_mRNA, bin71_SPAdes_re-assembly_contigs.fa_assembly.RAST.CDS.2073, bin71_SPAdes_re-assembly_contigs.fa_assembly.RAST.CDS.941, bin71_SPAdes_re-assembly_contigs.fa_assembly.RAST.CDS.1298_mRNA, bin71_SPAdes_re-assembly_contigs.fa_assembly.RAST.CDS.1298, bin71_SPAdes_re-assembly_contigs.fa_assembly.RAST.CDS.941_mRNA, bin71_SPAdes_re-assembly_contigs.fa_assembly.RAST.CDS.1452_mRNA, bin71_SPAdes_re-assembly_contigs.fa_assembly.RAST.CDS.1452, bin71_SPAdes_re-assembly_contigs.fa_assembly.RAST.CDS.191_mRNA, bin71_SPAdes_re-assembly_contigs.fa_assembly.RAST.CDS.191, bin71_SPAdes_re-assembly_contigs.fa_assembly.RAST.CDS.1483_mRNA, bin71_SPAdes_re-assembly_contigs.fa_assembly.RAST.CDS.1483, bin71_SPAdes_re-assembly_contigs.fa_assembly.RAST.CDS.630_mRNA, bin71_SPAdes_re-assembly_contigs.fa_assembly.RAST.CDS.630, bin71_SPAdes_re-assembly_contigs.fa_assembly.RAST.CDS.631, bin71_SPAdes_re-assembly_contigs.fa_assembly.RAST.CDS.631_mRNA